sbicolor_plastidial_model_noOrganellar_duplicated (samseaver/omic_amn_mm): Ubiquinone and other terpenoid-quinone biosynthesis
Organism: an organism or community that the file does not name
12 reactions and 17 genes.
The model file names no subsystems; reactions are grouped by the subsystem or pathway that their identifiers have in BiGG, VMH, KEGG or MetaCyc, so a group may be only a fragment of its pathway.

reaction | equation | compartment | EC | gene rule | PMID
rxn05024 | Succinylbenzoyl-CoA + H+ => H2O + 1,4-Dihydroxy-2-naphthoyl-CoA | d0 | 4.1.3.36 | Sobic.004G044200 | -
rxn05023 | 1,4-Dihydroxy-2-naphthoyl-CoA + H2O => 1-4-Dihydroxy-2-naphthoate + CoA + H+ | d0 | 3.1.2.28 | - | -
trans-cinnamate,NADPH:oxygen oxidoreductase (4-hydroxylating) | NADPH + O2 + H+ + (E)-Cinnamate => NADP + 4-Coumarate + H2O | cytosol | 1.14.13.11 | - | -
L-Tyrosine:2-oxoglutarate aminotransferase | L-Tyrosine + 2-Oxoglutarate => p-hydroxyphenylpyruvate + L-Glutamate | d0 | 2.6.1.1, 2.6.1.5, 2.6.1.57 | Sobic.003G370800 or Sobic.004G331700 or Sobic.009G149400 or Sobic.003G303300 or Sobic.004G264900 or Sobic.002G041200 or Sobic.003G199900 or Sobic.005G152000 or Sobic.005G152200 or Sobic.002G041100 or Sobic.008G005300 or Sobic.005G152100 | -
L-Tyrosine:2-oxoglutarate aminotransferase | p-hydroxyphenylpyruvate + L-Glutamate => L-Tyrosine + 2-Oxoglutarate | d0 | 2.6.1.1, 2.6.1.5, 2.6.1.57 | - | -
2-succinyl-5-enolpyruvyl-6-hydroxy-3-cyclohexene-1-carboxylate | 2-Oxoglutarate + H+ + Isochorismate => 2-Succinyl-5-enolpyruvyl-6-hydroxy-3-cyclohexene-1-carboxylate + CO2 | d0 | 2.2.1.9 | - | -
2-succinyl-6-hydroxy-2,4-cyclohexadiene-1-carboxylate synthase | 2-Succinyl-5-enolpyruvyl-6-hydroxy-3-cyclohexene-1-carboxylate => Pyruvate + SHCHC | d0 | 4.2.99.20 | - | -
O-succinylbenzoate-CoA synthase | SHCHC => Succinylbenzoate + H2O | d0 | 4.2.1.113 | - | -
4-Hydroxyphenylpyruvate:oxygen oxidoreductase | O2 + p-hydroxyphenylpyruvate => Homogentisate + CO2 | d0 | 1.13.11.27 | Sobic.002G104200 or Sobic.004G053700 | -
all-trans-nonaprenyl-diphosphate:homogentisate nonaprenyltransferase(decarboxylating) | Homogentisate + Solanesyl diphosphate => 2-Methyl-6-solanyl-1,4-benzoquinol + CO2 + PPi | d0 | 2.5.1.-, 2.5.1.117 | Sobic.002G351600 | -
Chorismate hydroxymutase | Chorismate => Isochorismate | d0 | 5.4.4.2, 5.4.99.6 | Sobic.002G180400 | -
Chorismate hydroxymutase | Isochorismate => Chorismate | d0 | 5.4.4.2, 5.4.99.6 | - | -